One subsystem of 1797112.0 (lanl/friendlyNets), a genome-scale metabolic model of Olsenella sp. kh2p3: 8 reactions and 12 genes.
The model file names no subsystems; reactions are grouped by the subsystem or pathway that their identifiers have in BiGG, VMH, KEGG or MetaCyc, so a group may be only a fragment of its pathway.

1. Protein-N(pai)-phosphohistidine:sugar N(pai)-phosphotransferase, EC 2.7.1.69
   L-Sorbose + Protein N-pros-phosphohistidine <-> L-Sorbose 1P + Protein histidine  (cytosol)
   Genes: MCR5393502.1 or MCR5393751.1 or MCR5392123.1 or MCR5392038.1

2. ATP:D-fructose-1-phosphate 6-phosphotransferase, EC 2.7.1.56
   ATP + D-fructose-1-phosphate -> ADP + H+ + D-fructose-1,6-bisphosphate  (cytosol)
   Genes: MCR5392656.1 or MCR5392054.1 or MCR5393248.1

3. D-Fructose 1-phosphate D-glyceraldehyde-3-phosphate-lyase, EC 4.1.2.13
   D-fructose-1-phosphate <-> D-Glyceraldehyde + Glycerone-phosphate  (cytosol)
   Genes: MCR5392525.1 or MCR5392934.1

4. L-Rhamnulose-1-phosphate lactaldehyde-lyase, EC 4.1.2.19
   L-Rhamnulose 1-phosphate <-> Glycerone-phosphate + L-Lactaldehyde  (cytosol)
   Genes: MCR5393600.1

5. L-Rhamnose ketol-isomerase, EC 5.3.1.14
   L-Rhamnose <-> L-Rhamnulose  (cytosol)
   Genes: MCR5393599.1

6. ATP:L-rhamnulose 1-phosphotransferase, EC 2.7.1.5
   L-Rhamnulose + ATP -> L-Rhamnulose 1-phosphate + ADP + H+  (cytosol)
   Genes: MCR5393598.1

7. L-Rhamnose ketol-isomerase, EC 5.3.1.14
   beta-L-Rhamnose <-> L-Rhamnulose  (cytosol)
   Genes: MCR5393599.1

8. L-Rhamnose ketol-isomerase, EC 5.3.1.14
   alpha-L-Rhamnose <-> L-Rhamnulose  (cytosol)
   Genes: MCR5393599.1

Genes: MCR5393502.1, MCR5393751.1, MCR5392123.1, MCR5392038.1, MCR5392656.1, MCR5392054.1, MCR5393248.1, MCR5393598.1, MCR5392525.1, MCR5392934.1, MCR5393599.1, MCR5393600.1

Subsystem: Fructose and mannose metabolism